PS_utrecht_gapfilled_RCH2-TRHL (NJPBioInfoProjects/bf768_final_project_psimiae_database): Transport, extracellular
Organism: an organism or community that the file does not name
22 reactions and 10 genes.
The model file names no subsystems; reactions are grouped by the subsystem or pathway that their identifiers have in BiGG, VMH, KEGG or MetaCyc, so a group may be only a fragment of its pathway.

reaction | equation | compartment | EC | gene rule | PMID
rxn05625_c0: nitrite transport in via proton symport, reversible | H+ [extracellular space] + Nitrite [extracellular space] <-> H+ [cytosol] + Nitrite [cytosol] | several | - | PS417_15725 | -
rxn05602_c0: L-lactate reversible transport via proton symport | H+ [extracellular space] + L-Lactate [extracellular space] <-> H+ [cytosol] + L-Lactate [cytosol] | several | - | PS417_24105 | -
rxn05209_c0: Proton sodium antiport | H+ [cytosol] + Na+ [extracellular space] <-> H+ [extracellular space] + Na+ [cytosol] | several | - | PS417_13540 and PS417_08640 and PS417_26485 and PS417_06190 and PS417_10285 | -
rxn05468_c0: O2 transport via diffusion | O2 [extracellular space] -> O2 [cytosol] | several | - | - | -
rxn05467_c0: CO2 transporter via diffusion | CO2 [extracellular space] <-> CO2 [cytosol] | several | - | - | -
rxn05488_c0: acetate reversible transport via proton symport | Acetate [cytosol] + H+ [cytosol] -> Acetate [extracellular space] + H+ [extracellular space] | several | 2.A.1.13.- | - | -
rxn05211_c0: Transport of citrate, extracellular | H+ [extracellular space] + Citrate [extracellular space] <-> H+ [cytosol] + Citrate [cytosol] | several | 2.A.1.6.- | (PS417_00520 and PS417_19370) or PS417_07230 | -
rxn10570_c0: Methanol diffusion | Methanol [extracellular space] <-> Methanol [cytosol] | several | - | - | -
rxn09696_c0: S-adenosylmethionine permease SAM3 | S-Adenosyl-L-methionine [extracellular space] + H+ [extracellular space] <-> H+ [cytosol] + S-Adenosyl-L-methionine [cytosol] | several | - | - | -
rxn05496_c0: L-alanine transport in via proton symport | H+ [extracellular space] + L-Alanine [extracellular space] <-> L-Alanine [cytosol] + H+ [cytosol] | several | - | - | -
rxn05687_c0: Transport of putrescine, extracellular | H+ [extracellular space] + Putrescine [extracellular space] <-> H+ [cytosol] + Putrescine [cytosol] | several | - | - | -
rxn05652_c0: spermidine transport in via proton antiport | Spermidine [cytosol] + H+ [extracellular space] <-> Spermidine [extracellular space] + H+ [cytosol] | several | - | - | -
rxn09693_c0: Biotin uptake | H+ [extracellular space] + BIOT [extracellular space] <-> H+ [cytosol] + BIOT [cytosol] | several | - | - | -
rxn05244_c0: Branched chain amino acid:H+ symporter (Isoleucine) | L-Isoleucine [extracellular space] + H+ [extracellular space] <-> L-Isoleucine [cytosol] + H+ [cytosol] | several | - | - | -
rxn05310_c0: Nicotinate transport (Plasma membrane) | Niacin [extracellular space] <-> Niacin [cytosol] | several | - | - | -
rxn09657_c0: Thiamine transporter | H+ [extracellular space] + Thiamin [extracellular space] <-> H+ [cytosol] + Thiamin [cytosol] | several | - | - | -
rxn09690_c0: L-cysteine reversible transport via proton symport | L-Cysteine [extracellular space] + H+ [extracellular space] <-> H+ [cytosol] + L-Cysteine [cytosol] | several | - | - | -
rxn05669_c0: L-valine transport in via proton symport | L-Valine [extracellular space] + H+ [extracellular space] <-> H+ [cytosol] + L-Valine [cytosol] | several | - | - | -
rxn05308_c0: Pantothenate reversible transport via proton symport | H+ [extracellular space] + PAN [extracellular space] <-> H+ [cytosol] + PAN [cytosol] | several | - | - | -
rxn05638_c0: L-proline transport in via proton symport | L-Proline [extracellular space] + H+ [extracellular space] <-> L-Proline [cytosol] + H+ [cytosol] | several | - | - | -
rxn08240_c0: cobalt (Co+2) transport out via proton antiport (periplasm) | H+ [cytosol] + Co2+ [extracellular space] -> H+ [extracellular space] + Co2+ [cytosol] | several | - | - | -
rxn05654_c0: Transport of succinate, extracellular | Succinate [extracellular space] + H+ [extracellular space] -> Succinate [cytosol] + H+ [cytosol] | several | 2.A.56.-.- | - | -

Genes: PS417_15725, PS417_24105, PS417_13540, PS417_08640, PS417_26485, PS417_06190, PS417_10285, PS417_00520, PS417_19370, PS417_07230